One subsystem of Duganella_sp_CF402 (ranjanpornl/smetana_tests), a genome-scale metabolic model of Duganella sp. CF402: 6 reactions and 7 genes.
The model file names no subsystems; reactions are grouped by the subsystem or pathway that their identifiers have in BiGG, VMH, KEGG or MetaCyc, so a group may be only a fragment of its pathway.

- 2-Dehydro-3-deoxy-D-gluconate 6-phosphate => Glyceraldehyde 3-phosphate + Pyruvate in the cytosol. 2-dehydro-3-deoxy-phosphogluconate aldolase (EC 4.1.2.14, 4.1.2.55), encoded by Ga0066743_2511.
- Glyceraldehyde 3-phosphate + Sedoheptulose 7-phosphate <=> D-Erythrose 4-phosphate + D-Fructose 6-phosphate in the cytosol. Transaldolase (EC 2.2.1.2), encoded by Ga0066743_2520.
- D-Erythrose 4-phosphate + D-Xylulose 5-phosphate <=> D-Fructose 6-phosphate + Glyceraldehyde 3-phosphate in the cytosol. Transketolase (EC 2.2.1.1), encoded by Ga0066743_3983 or Ga0066743_5305 or (Ga0066743_5304 and Ga0066743_5305).
- Alpha-D-Ribose 5-phosphate + D-Xylulose 5-phosphate <=> Glyceraldehyde 3-phosphate + Sedoheptulose 7-phosphate in the cytosol. Transketolase (EC 2.2.1.1), encoded by Ga0066743_3983 or Ga0066743_5305 or (Ga0066743_5304 and Ga0066743_5305).
- Alpha-D-Ribose 5-phosphate <=> D-Ribulose 5-phosphate in the cytosol. Ribose-5-phosphate isomerase (EC 5.3.1.6), encoded by Ga0066743_2503.
- D-Ribulose 5-phosphate <=> D-Xylulose 5-phosphate in the cytosol. Ribulose 5-phosphate 3-epimerase (EC 5.1.3.1), encoded by Ga0066743_4449.

Genes: Ga0066743_2511, Ga0066743_4449, Ga0066743_2503, Ga0066743_2520, Ga0066743_3983, Ga0066743_5305, Ga0066743_5304

Subsystem: Pentose phosphate pathway